892_or_mb1_mdr_rdr_dp_mb2_lib_bz_fix (JorgeAEP/JorgeEspejel_MasterThesis): Transport, solvent extrusion
Organism: an organism or community that the file does not name
19 reactions and 13 genes.
The model file names no subsystems; reactions are grouped by the subsystem or pathway that their identifiers have in BiGG, VMH, KEGG or MetaCyc, so a group may be only a fragment of its pathway.

1. Ampicilin  transport out via proton antiport TtgABC system  cytoplasmexternal (APCt5)
   Ampicillin [cytosol] + H+ [periplasm] → Ampicillin [extracellular space] + H+ [cytosol]
   Genes: (OIDAAP_00502 and OIDAAP_03532) or (OIDAAP_02193 and OIDAAP_02194)

2. Ampicilin  transport out via proton antiport TtgABC system  periplasmexternal (APCt6)
   Ampicillin [periplasm] + H+ [periplasm] → Ampicillin [extracellular space] + H+ [cytosol]
   Genes: (OIDAAP_00502 and OIDAAP_03532) or (OIDAAP_02193 and OIDAAP_02194)

3. Chloramphenicol extrusion (CMt2ex)
   Chloramphenicol [cytosol] + H+ [periplasm] → Chloramphenicol [extracellular space] + H+ [cytosol]
   Genes: (OIDAAP_00502 and OIDAAP_03532) or (OIDAAP_02193 and OIDAAP_02194)

4. Chloramphenicol extrusion via ABC system (CMtexabc)
   ATP [cytosol] + Chloramphenicol [cytosol] + H2O [cytosol] → ADP [cytosol] + Chloramphenicol [extracellular space] + H+ [cytosol] + Phosphate [cytosol]
   Genes: OIDAAP_01393 and OIDAAP_01394 and OIDAAP_01395

5. Formaldehyde extrusion pump (FALDep)
   Formaldehyde [cytosol] + H+ [periplasm] → Formaldehyde [extracellular space] + H+ [cytosol]
   Genes: OIDAAP_02682 and OIDAAP_02683

6. Formaldehyde extrusion  pp (FALDtpp2)
   Formaldehyde [cytosol] + H+ [periplasm] → Formaldehyde [periplasm] + H+ [cytosol]
   Genes: OIDAAP_04939 or OIDAAP_05297

7. Indole 3 acetic acid export  periplasm (IND3ACtpp)
   H+ [periplasm] + Indole 3 acetate [cytosol] → H+ [cytosol] + Indole 3 acetate [periplasm]
   Genes: OIDAAP_00049

8. Indole transport out via proton antiport  cytosolexternal (INDOLEt5)
   H+ [periplasm] + Indole [cytosol] → H+ [cytosol] + Indole [extracellular space]
   Genes: (OIDAAP_00502 and OIDAAP_03532) or (OIDAAP_02193 and OIDAAP_02194)

9. Indole transport out via proton antiport  periplasmexternal (INDOLEt6)
   H+ [periplasm] + Indole [periplasm] → H+ [cytosol] + Indole [extracellular space]
   Genes: (OIDAAP_00502 and OIDAAP_03532) or (OIDAAP_02193 and OIDAAP_02194)

10. M xylene  transport out via proton antiport  cytosolexternal (MXYLt5)
   H+ [periplasm] + M-Xylene [cytosol] → H+ [cytosol] + M-Xylene [extracellular space]
   Genes: (OIDAAP_00502 and OIDAAP_03532) or (OIDAAP_02193 and OIDAAP_02194)

11. M xylene transport out via proton antiport  periplasmexternal (MXYLt6)
   H+ [periplasm] + M-Xylene [periplasm] → H+ [cytosol] + M-Xylene [extracellular space]
   Genes: (OIDAAP_00502 and OIDAAP_03532) or (OIDAAP_02193 and OIDAAP_02194)

12. Phenylethanol extrusiont via ABC system (PEALtabc)
   ATP [cytosol] + H2O [cytosol] + Phenylethyl alcohol [cytosol] → ADP [cytosol] + H+ [cytosol] + Phenylethyl alcohol [extracellular space] + Phosphate [cytosol]
   Genes: OIDAAP_01393 and OIDAAP_01394 and OIDAAP_01395

13. P xylene  transport out via proton antiport  cytosolexternal (PXYLt5)
   H+ [periplasm] + P-methyltoluene [cytosol] → H+ [cytosol] + P-methyltoluene [extracellular space]
   Genes: (OIDAAP_00502 and OIDAAP_03532) or (OIDAAP_02193 and OIDAAP_02194)

14. P xylene transport out via proton antiport  periplasmexternal (PXYLt6)
   H+ [periplasm] + P-methyltoluene [periplasm] → H+ [cytosol] + P-methyltoluene [extracellular space]
   Genes: (OIDAAP_00502 and OIDAAP_03532) or (OIDAAP_02193 and OIDAAP_02194)

15. Toluene  transport out via proton antiport  cytosolexternal (TOLt5)
   H+ [periplasm] + Toluene [cytosol] → H+ [cytosol] + Toluene [extracellular space]
   Genes: (OIDAAP_00502 and OIDAAP_03532) or (OIDAAP_02193 and OIDAAP_02194)

16. Toluene  transport out via proton antiport  cytosolperiplasm (TOLt7)
   H+ [periplasm] + Toluene [cytosol] → H+ [cytosol] + Toluene [periplasm]
   Genes: OIDAAP_03579

17. Toluene transport out via proton antiport  periplasmexternal (TOLt6)
   H+ [periplasm] + Toluene [periplasm] → H+ [cytosol] + Toluene [extracellular space]
   Genes: (OIDAAP_00502 and OIDAAP_03532) or (OIDAAP_02193 and OIDAAP_02194)

18. Tetracycline transport via TtgABC  system (TTRCYCt5)
   H+ [periplasm] + Tetracycline [cytosol] → H+ [cytosol] + Tetracycline [extracellular space]
   Genes: (OIDAAP_00502 and OIDAAP_03532) or (OIDAAP_02193 and OIDAAP_02194)

19. Tetracycline Efflux  MSF (TTRCYCt7pp)
   H+ [periplasm] + Tetracycline [cytosol] → H+ [cytosol] + Tetracycline [periplasm]
   Genes: OIDAAP_03579

Genes: OIDAAP_00502, OIDAAP_03532, OIDAAP_02193, OIDAAP_02194, OIDAAP_01393, OIDAAP_01394, OIDAAP_01395, OIDAAP_02682, OIDAAP_02683, OIDAAP_04939, OIDAAP_05297, OIDAAP_00049, OIDAAP_03579